# Triacylglycerol Metabolism TG(10:0/15:0/30:0) (SMP0006986, PW007844)

Organism: Saccharomyces cerevisiae
Category: Metabolite Pathway / Metabolic

## Summary
A triglyceride (TG, triacylglycerol, TAG, or triacylglyceride) is an ester derived from glycerol and three fatty acids. The biosynthesis of triacylglycerol is localized to the endoplasmic reticulum membrane and starts with glycerol 3-phosphate reacting with acyl-CoA through a glycerol-3-phosphate O-acyltransferase resulting in the release of lysophosphatidic acid (LPA). This, in turn, reacts with an acyl-CoA through a lipase complex resulting in the release of CoA and phosphatidic acid. Phosphatidic acid reacts with water through a phosphatidic acid phosphohydrolase 1 resulting in the release of a phosphate and a diacylglycerol. This reaction can be reversed through a CTP-dependent diacylglycerol kinase. The diacylglycerol reacts in the endoplasmic reticulum with an acyl-CoA through a diacylglycerol O-acyltransferase resulting in the release of coenzyme A and a triacylglycerol. Triacylglycerol metabolism begins with a reaction with water through lipase resulting in the release of a fatty acid, hydrogen ion, and a diacylglycerol. Diacylglycerol then reacts with a lipase 3 resulting in the release of a fatty acid and a monoacylglycerol. Monoacylglycerol reacts with monoglyceride lipase resulting in the release of a fatty acid in glycerol.

## Proteins
Lipase 3 (TGL3, P40308); Lipase 2 (TGL2, P54857); Lipase 5 (TGL5, Q12043); Lipase 4 (TGL4, P36165); Diacylglycerol O-acyltransferase 1 (DGA1, Q08650); Sterol esterase TGL1 (TGL1, P34163); Monoglyceride lipase (YJU3, P28321); Glycerol-3-phosphate O-acyltransferase 2 (GPT2, P36148); Glycerol-3-phosphate O-acyltransferase 1 (SCT1, P32784); acyl-CoA:lyso-phospholipid acyltransferase (ALE1, Q08548); Probable 1-acyl-sn-glycerol-3-phosphate acyltransferase (SLC1, P33333); Lysophosphatidic acid:oleoyl-CoA acyltransferase 1 (LOA1, Q06508); glycerol-3-phosphate O-acyltransferase / dihydroxyacetone phosphate acyltransferase (GPT2, P36148); CTP-dependent diacylglycerol kinase 1 (DGK1, Q12382); Phosphatidic acid phosphohydrolase 1 (PAH1, P32567)

## Metabolites
CDP; Coenzyme A; Cytidine triphosphate; DG(10:0/30:0/0:0); Fatty Acid; Glycerol; Glycerol 3-phosphate; Hydrogen Ion; LPA(10:0/0:0); MG(15:0/0:0/0:0); PA(10:0/15:0); Palmitic acid; Phosphate; TG(10:0/15:0/30:0); Water; long-chain fatty acyl-CoA

## Reactions and transport
1. long-chain fatty acyl-CoA + Glycerol 3-phosphate => Coenzyme A + LPA(10:0/0:0); catalysed by Glycerol-3-phosphate O-acyltransferase (GPT2, SCT1); EC 2.3.1.15,2.3.1.42
2. LPA(10:0/0:0) + long-chain fatty acyl-CoA => Coenzyme A + PA(10:0/15:0); catalysed by oleoyl-CoA: lysophosphatidate acyltransferase (LOA1, ALE1, TGL4, SLC1, TGL5); EC 2.3.1.23,2.3.1.51
3. PA(10:0/15:0) + Water => DG(10:0/30:0/0:0) + Phosphate; catalysed by Phosphatidic acid phosphohydrolase 1 (PAH1); EC 3.1.3.4
4. Water + DG(10:0/30:0/0:0) => Palmitic acid + MG(15:0/0:0/0:0) + Hydrogen Ion; catalysed by Lipase 3 (TGL3); EC 3.1.1.3
5. Water + MG(15:0/0:0/0:0) => Glycerol + Palmitic acid + Hydrogen Ion; catalysed by Monoglyceride lipase (YJU3); EC 3.1.1.23
6. DG(10:0/30:0/0:0) + MG(15:0/0:0/0:0) => TG(10:0/15:0/30:0)
7. TG(10:0/15:0/30:0) + Water => DG(10:0/30:0/0:0) + Hydrogen Ion + Fatty Acid; catalysed by triacylglycerol lipase complex (TGL3, TGL4, TGL5, TGL1, TGL2); EC 3.1.1.13
8. Cytidine triphosphate + DG(10:0/30:0/0:0) => PA(10:0/15:0) + CDP + Hydrogen Ion; catalysed by CTP-dependent diacylglycerol kinase 1 (DGK1); EC 2.7.1.174
9. DG(10:0/30:0/0:0) + long-chain fatty acyl-CoA => Coenzyme A + TG(10:0/15:0/30:0); catalysed by Diacylglycerol O-acyltransferase 1 (DGA1); EC 2.3.1.20,2.3.1.22
10. long-chain fatty acyl-CoA + Glycerol 3-phosphate => Coenzyme A + LPA(10:0/0:0); catalysed by glycerol-3-phosphate O-acyltransferase / dihydroxyacetone phosphate acyltransferase (GPT2); EC 2.3.1.15,2.3.1.42

## References
PMID 10515935, PMID 16916618, PMID 16267052, PMID 22345606, PMID 11544256, PMID 8196765, PMID 24374639, PMID 7608137, PMID 1332308, PMID 9169874, PMID 8972579, PMID 8203164, PMID 8408076, PMID 9169867